One subsystem of Automatically generated from KEGG database (eljungqvist/eciGEL), a genome-scale metabolic model of an organism or community that the file does not name: 22 reactions and 22 genes.

reaction | equation | compartment | EC | gene rule | PMID
acetaldehyde:NAD+ oxidoreductase (CoA-acetylating) | NAD+ + CoA + Acetaldehyde <-> NADH + Acetyl-CoA + H+ | cytosol | 1.2.1.10 | IB49_02205 | -
acetyl-CoA:acetyl-CoA C-acetyltransferase | 2 Acetyl-CoA <-> CoA + Acetoacetyl-CoA | cytosol | 2.3.1.9, 2.3.1.16 | IB49_09535 or IB49_01860 or IB49_07135 or IB49_05740 | -
(S)-3-Hydroxybutanoyl-CoA:NADP+ oxidoreductase | NADP+ + (S)-3-Hydroxybutanoyl-CoA <-> NADPH + H+ + Acetoacetyl-CoA | cytosol | 1.1.1.157 | IB49_09530 or IB49_12160 | -
succinyl-CoA:acetyl-CoA C-acyltransferase; | Acetyl-CoA + Succinyl-CoA <-> CoA + 3-Oxoadipyl-CoA | cytosol | 2.3.1.16, 2.3.1.174 | IB49_01860 or IB49_07135 or IB49_00260 or IB49_05740 | -
Succinyl-CoA:3-oxoadipate CoA-transferase | Succinyl-CoA + 3-Oxoadipate <-> Succinate + 3-Oxoadipyl-CoA | cytosol | 2.8.3.6 | IB49_01875 | -
4-hydroxybenzoate:CoA ligase (AMP-forming) | ATP + CoA + 4-Hydroxybenzoate <-> Diphosphate + AMP + 4-Hydroxybenzoyl-CoA | cytosol | 6.2.1.27 | IB49_13605 | -
benzoate:CoA ligase (AMP-forming) | ATP + CoA + Benzoate <-> Diphosphate + AMP + Benzoyl-CoA | cytosol | 6.2.1.25 | IB49_13605 | -
benzoyl-CoA:acceptor oxidoreductase | H2O + Oxidized ferredoxin + Benzoyl-CoA -> 2 H+ + Reduced ferredoxin + 4-Hydroxybenzoyl-CoA | cytosol | 1.3.7.9 | IB49_12410 | -
2-hydroxymuconate semialdehyde:NAD+ 6-oxidoreductase | H2O + NAD+ + 2-Hydroxymuconate semialdehyde -> NADH + 2 H+ + 2-Hydroxymuconate | cytosol | 1.2.1.85 | IB49_05715 | -
4-carboxymethylbut-3-en-4-olide enol-lactonohydrolase | H2O + 2-Oxo-2,3-dihydrofuran-5-acetate -> H+ + 3-Oxoadipate | cytosol | 3.1.1.24 | IB49_06255 | -
(S)-3-hydroxybutanoyl-CoA hydro-lyase | (S)-3-Hydroxybutanoyl-CoA <-> H2O + Crotonoyl-CoA | cytosol | 4.2.1.17 | IB49_09530 or IB49_18375 or IB49_05315 | -
glutaryl-CoA:electron-transfer flavoprotein 2,3-oxidoreductase (decarboxylating) | H+ + Glutaryl-CoA + Electron-transferring flavoprotein <-> CO2 + Crotonoyl-CoA + Reduced electron-transferring flavoprotein | cytosol | 1.3.8.6 | IB49_12835 | -
cyclohex-1-ene-1-carbonyl-CoA:electron transfer flavoprotein oxidoreductase | Electron-transferring flavoprotein + Cyclohex-1-ene-1-carboxyl-CoA <-> Reduced electron-transferring flavoprotein + Cyclohexa-1,5-diene-1-carbonyl-CoA | cytosol | 1.3.8.10 | IB49_09520 | -
cyclohexane-1-carbonyl-CoA:electron transfer flavoprotein oxidoreductase | Electron-transferring flavoprotein + Cyclohexane-1-carboxyl-CoA <-> Reduced electron-transferring flavoprotein + Cyclohex-1-ene-1-carboxyl-CoA | cytosol | 1.3.8.11 | IB49_09520 | -
2-Carboxy-2,5-dihydro-5-oxofuran-2-acetate lyase (decyclizing) | 2-Carboxy-2,5-dihydro-5-oxofuran-2-acetate -> H+ + 3-Carboxy-cis,cis-muconate | cytosol | 5.5.1.2 | IB49_11710 | -
3-hydroxypimeloyl-CoA:NAD+ oxidoreductase | NAD+ + 3-Hydroxypimeloyl-CoA <-> NADH + H+ + 3-Oxopimeloyl-CoA | cytosol | 1.1.1.35, 1.1.1.259 | IB49_09530 | -
dicarboxylate 3oxoacyl-coa thiolase (c7:0) | CoA + 3-Oxopimeloyl-CoA -> Acetyl-CoA + Glutaryl-CoA | cytosol | 2.3.1.16 | IB49_07135 or IB49_05740 | -
rxn03864 | NAD+ + 2-Hydroxycyclohexane-1-carboxyl-CoA -> NADH + H+ + 2-Ketocyclohexane-1-carboxyl-CoA | cytosol | 1.1.1.- | IB49_16180 | -
rxn03871 | H2O + 2-Ketocyclohexane-1-carboxyl-CoA <-> H+ + 6-Carboxyhexanoyl-CoA | cytosol | 3.1.2.- | IB49_06250 | -
rxn03879 | 2-Hydroxycyclohexane-1-carboxyl-CoA -> H2O + Cyclohex-1-ene-1-carboxyl-CoA | cytosol | 4.2.1.- | IB49_18375 | -
rxn03896 | ATP + CoA + Cyclohexane-1-carboxylate <-> Diphosphate + AMP + Cyclohexane-1-carboxyl-CoA | cytosol | 6.2.1.- | IB49_18355 | -
2,5-Dihydro-5-oxofuran-2-acetate lyase (decyclizing) | H+ + cis,cis-Muconate <-> (S)-5-Oxo-2,5-dihydrofuran-2-acetate | cytosol | 5.5.1.1 | IB49_09890 | -

Genes: IB49_02205, IB49_09535, IB49_01860, IB49_07135, IB49_05740, IB49_00260, IB49_13605, IB49_09530, IB49_12160, IB49_12835, IB49_05715, IB49_01875, IB49_06255, IB49_18375, IB49_05315, IB49_11710, IB49_12410, IB49_16180, IB49_06250, IB49_18355, IB49_09890, IB49_09520

Subsystem: Benzoate degradation